A KEGG organism pathway
Organism: Candidatus Portiera aleyrodidarum BT-QVLC (Prokaryotes > Bacteria > other Gammaproteobacteria > Portiera)
Derived from the reference map by orthology, which does not show that the pathway is active here.

## Reactions
* L-Glutamine => Carbamoyl phosphate. 2 ATP + L-Glutamine + HCO3- + H2O <=> 2 ADP + Orthophosphate + L-Glutamate + Carbamoyl phosphate (R00575, EC 6.3.5.5). Catalysed by carbamoyl-phosphate synthase large subunit: C548_177; carbamoyl-phosphate synthase small subunit: C548_176.

The pathway described above: Pyrimidine metabolism - Candidatus Portiera aleyrodidarum BT-QVLC
KEGG pathway plo00240
Class: Metabolism > Nucleotide metabolism
